RA7 (SystemsBioinformatics/pub-data): spermidine biosynthesis II
Organism: Pseudomonas putida KT2440
3 reactions and 4 genes.

1. aspartate semialdehyde dehydrogenase;aspartate-semialdehyde dehydrogenase;aspartate-beta-semialdehyde dehydrogenase (ASPARTATE-SEMIALDEHYDE-DEHYDROGENASE-RXN), EC 1.2.1.11
   L-aspartate-semialdehyde + NADP+ + phosphate <=> L-aspartyl-4-phosphate + NADPH + H+  (system)
   Genes: PP_1989 or PP_1992

2. aspartate kinase;aspartokinase (ASPARTATEKIN-RXN), EC 2.7.2.4
   ATP + L-aspartate <=> ADP + L-aspartyl-4-phosphate  (system)
   Genes: PP_4473

3. carboxyspermidine dehydrogenase (RXN-11566), EC 1.5.1.43
   L-aspartate-semialdehyde + NADPH + H+ + putrescine => carboxyspermidine + NADP+ + H2O  (system)
   Genes: PP_2928